SRR9206235.asm1 (Gibbons-Lab/2021_microbiome_course_data): Other Amino Acid Metabolism
Organism: an organism or community that the file does not name
3 reactions and 2 genes.
The model file names no subsystems; reactions are grouped by the subsystem or pathway that their identifiers have in BiGG, VMH, KEGG or MetaCyc, so a group may be only a fragment of its pathway.

1. Amidase, EC 3.5.1.4
   Acetamide + H2O -> Acetate + Ammonium  (cytosol)
   Genes: k141_80_27

2. Choline dehydrogenase, EC 1.1.1.1
   Choline + NAD+ -> Betaine aldehyde + H+ + NADH  (cytosol)
   Genes: k141_75_189

3. NH4OH dissociation
   H+ + Ammonium hydroxide <-> H2O + Ammonium  (cytosol)